657316.3 (emmamglass/PATHGENN): Peptidoglycan biosynthesis
Organism: Megamonas hypermegale ART12/1
6 reactions and 10 genes.
The model file names no subsystems; reactions are grouped by the subsystem or pathway that their identifiers have in BiGG, VMH, KEGG or MetaCyc, so a group may be only a fragment of its pathway.
Identifiers like slac:SKTS_14590 are KEGG genes, often of other species, which seem to stand in for this genome's matching genes.

1. Udp-N-Acetylmuramoyl-L-Alanyl-D-Glutamyl-L-Lysine:Alanyl-D-Alanine Ligase (Adp-Forming) (rxn03140_c), EC 6.3.2.10
   UDP-N-acetylmuramoyl-L-alanyl-D-glutamyl-L-lysine + ATP + Ala-Ala <=> UDP-N-acetylmuramoyl-L-alanyl-D-glutamyl-L-lysyl-D-alanyl-D-alanine + ADP + Phosphate + H+  (cytosol)
   Genes: slac:SKTS_14590 or halk:CUU95_12670 or hmo:HM1_1592 or mfun:GXM21_04270

2. Undecaprenyl-diphosphate phosphohydrolase (rxn03901_c), EC 3.6.1.27
   Bactoprenyl diphosphate + H2O => Phosphate + 2 H+ + Undecaprenylphosphate  (cytosol)
   Genes: mhg:MHY_04540 or tmai:FVE67_06405

3. Udpmurac(Oyl-L-Ala-D-Gamma-Glu-L-Lys-D-Ala-D-Ala):Undecaprenyl-Phosphate Phospho-N-Acetylmuramoyl-Pentapeptide-Transferase (rxn03903_c), EC 2.7.8.13
   UDPMurAc(oyl-L-Ala-D-gamma-Glu-L-Lys-D-Ala-D-Ala) + Undecaprenylphosphate <=> MurAc(oyl-L-Ala-D-gamma-Glu-L-Lys-D-Ala-D-Ala)-diphospho- undecaprenol + UMP  (cytosol)
   Genes: mhg:MHY_14460

4. Udp-N-Acetylmuramoyl-L-Alanyl-Gamma-D-Glutamyl-Meso-2,6-Diaminopimeloyl-D-Alanyl-D-Alanine:Undecaprenyl-Phosphate Phospho-N-Acetylmuramoyl-Pentapeptide-Transferase (rxn03904_c), EC 2.7.8.13
   Undecaprenylphosphate + UDP-N-acetylmuramoyl-L-alanyl-D-glutamyl-6-carboxy-L-lysyl-D-alanyl- D-alanine <=> UMP + Undecaprenyl-diphospho-N-acetylmuramoyl-L-alanyl-D-glutamyl-meso-2-6-diaminopimeloyl-D-alanyl-D-alanine  (cytosol)
   Genes: mhg:MHY_14460

5. Udp-N-Acetyl-D-Glucosamine:Undecaprenyl-Diphospho-N-Acetylmuramoyl-L-Alanyl-Gamma-D-Glutamyl-Meso-2,6-Diaminopimeloyl-D-Alanyl-D-Alanine 4-Beta-N-Acetylglucosaminlytransferase (rxn03408_c), EC 2.4.1.227
   Undecaprenyl-diphospho-N-acetylmuramoyl-L-alanyl-D-glutamyl-meso-2-6-diaminopimeloyl-D-alanyl-D-alanine + UDP-N-acetylglucosamine <=> Undecaprenyl-diphospho-N-acetylmuramoyl--N-acetylglucosamine-L-ala-D-glu-meso-2-6-diaminopimeloyl-D-ala-D-ala + UDP  (cytosol)
   Genes: mfun:GXM21_04285 or mhg:MHY_14440 or lxy:O159_16300

6. Udp-N-Acetyl-D-Glucosamine:N-Acetyl-Alpha-D-Muramyl(Oyl-L-Ala-Gamma-D-Glu-L-Lys-D-Ala-D-Ala)-Diphosphoundecaprenol 4-Beta-N-Acetylglucosaminlytransferase (rxn03933_c), EC 2.4.1.227
   MurAc(oyl-L-Ala-D-gamma-Glu-L-Lys-D-Ala-D-Ala)-diphospho- undecaprenol + UDP-N-acetylglucosamine <=> Undecaprenyl-diphospho-N-acetylmuramoyl-(N-acetylglucosamine)-L-alanyl-gamma-D-glutamyl-L-lysyl-D-alanyl-D-alanine + UDP  (cytosol)
   Genes: mfun:GXM21_04285 or mhg:MHY_14440 or lxy:O159_16300

Genes: mfun:GXM21_04285, mhg:MHY_14440, lxy:O159_16300, slac:SKTS_14590, halk:CUU95_12670, hmo:HM1_1592, mfun:GXM21_04270, mhg:MHY_04540, tmai:FVE67_06405, mhg:MHY_14460